Pyrimidine metabolism - Paenibacillus polymyxa E681
KEGG pathway ppy00240
Organism: Paenibacillus polymyxa E681 (Prokaryotes > Bacteria > Bacilli > Paenibacillus)
Derived from the reference map by orthology, which does not show that the pathway is active here.
Class: Metabolism > Nucleotide metabolism

Pyrimidine deoxyribonucleotide biosynthesis, UDP => dTTP (module M00938, complete in this genome):
Step 1: UDP => dUDP. dUDP + Thioredoxin disulfide + H2O <=> Thioredoxin + UDP (R02018, EC 1.17.4.1). Catalysed by ribonucleoside-diphosphate reductase alpha chain: PPE_00478, PPE_01773; ribonucleoside-diphosphate reductase beta chain: PPE_00477, PPE_01772.
Step 2: dUDP <=> dUTP. ATP + dUDP <=> ADP + dUTP (R02331, EC 2.7.4.6). Catalysed by nucleoside-diphosphate kinase: PPE_02746.
Step 3: dUTP => dUMP. dUTP + H2O <=> dUMP + Diphosphate (R02100, EC 3.6.1.23). Catalysed by dUTP diphosphatase: PPE_01940.
Step 4: dUMP => dTMP. dUMP + 5,10-Methylenetetrahydrofolate <=> Dihydrofolate + dTMP (R02101, EC 2.1.1.45). Catalysed by thymidylate synthase: PPE_02528.
Step 5: dTMP => dTDP. ATP + dTMP <=> ADP + dTDP (R02094, EC 2.7.4.9). Catalysed by dTMP kinase: PPE_00016.
Step 6: dTDP <=> dTTP. ATP + dTDP <=> ADP + dTTP (R02093, EC 2.7.4.6). Catalysed by nucleoside-diphosphate kinase: PPE_02746.

Pyrimidine ribonucleotide biosynthesis, UMP => UDP/UTP,CDP/CTP (module M00052, complete in this genome):
Step 1: UMP <=> UDP. ATP + UMP <=> ADP + UDP (R00158, EC 2.7.4.22). Catalysed by uridylate kinase: pyrH (PPE_01919).
Step 2: UDP <=> UTP. ATP + UDP <=> ADP + UTP (R00156, EC 2.7.4.6). Catalysed by nucleoside-diphosphate kinase: PPE_02746.
Step 3: UTP => CTP. ATP + UTP + Ammonia <=> ADP + Orthophosphate + CTP (R00571, EC 6.3.4.2). Catalysed by CTP synthase: pyrG (PPE_00135). Alternatively: ATP + UTP + L-Glutamine + H2O <=> ADP + Orthophosphate + CTP + L-Glutamate (R00573, EC 6.3.4.2). Catalysed by CTP synthase: pyrG.
Step 4: CTP <=> CDP. ATP + CDP <=> ADP + CTP (R00570, EC 2.7.4.6). Catalysed by nucleoside-diphosphate kinase: PPE_02746.

Deoxyribonucleotide biosynthesis, ADP/GDP/CDP/UDP => dATP/dGTP/dCTP/dUTP (module M00053, complete in this genome):
Step 1: ADP => dADP. dADP + Thioredoxin disulfide + H2O <=> Thioredoxin + ADP (R02017, EC 1.17.4.1). Catalysed by ribonucleoside-diphosphate reductase alpha chain: PPE_00478, PPE_01773; ribonucleoside-diphosphate reductase beta chain: PPE_00477, PPE_01772.
Step 2: dADP => dATP. ATP + dADP <=> ADP + dATP (R01137, EC 2.7.4.6). Catalysed by nucleoside-diphosphate kinase: PPE_02746.
Step 3: New starting compound: GDP => dGDP. dGDP + Thioredoxin disulfide + H2O <=> GDP + Thioredoxin (R02019, EC 1.17.4.1). Catalysed by ribonucleoside-diphosphate reductase alpha chain: PPE_00478, PPE_01773; ribonucleoside-diphosphate reductase beta chain: PPE_00477, PPE_01772.
Step 4: dGDP => dGTP. ATP + dGDP <=> ADP + dGTP (R01857, EC 2.7.4.6). Catalysed by nucleoside-diphosphate kinase: PPE_02746.
Step 5: New starting compound: CDP => dCDP. dCDP + Thioredoxin disulfide + H2O <=> Thioredoxin + CDP (R02024, EC 1.17.4.1). Catalysed by ribonucleoside-diphosphate reductase alpha chain: PPE_00478, PPE_01773; ribonucleoside-diphosphate reductase beta chain: PPE_00477, PPE_01772.
Step 6: dCDP <=> dCTP. ATP + dCDP <=> ADP + dCTP (R02326, EC 2.7.4.6). Catalysed by nucleoside-diphosphate kinase: PPE_02746.
Step 7: New starting compound: UDP => dUDP. Reaction R02018 (PPE_00478, PPE_01773, PPE_00477, PPE_01772), as in step 1 of module M00938.
Step 8: dUDP <=> dUTP. Reaction R02331 (PPE_02746), as in step 2 of module M00938.

De novo pyrimidine biosynthesis, glutamine (+ PRPP) => UMP (module M00051, partly present):
Step 1: L-Glutamine => Carbamoyl phosphate. 2 ATP + L-Glutamine + HCO3- + H2O <=> 2 ADP + Orthophosphate + L-Glutamate + Carbamoyl phosphate (R00575, EC 6.3.5.5). Catalysed by carbamoyl-phosphate synthase large subunit: PPE_03102; carbamoyl-phosphate synthase small subunit: PPE_03103.
Step 2: Carbamoyl phosphate => N-Carbamoyl-L-aspartate. Carbamoyl phosphate + L-Aspartate <=> Orthophosphate + N-Carbamoyl-L-aspartate (R01397, EC 2.1.3.2). Catalysed by aspartate carbamoyltransferase catalytic subunit: PPE_03105.
Step 3: N-Carbamoyl-L-aspartate <=> (S)-Dihydroorotate. (S)-Dihydroorotate + H2O <=> N-Carbamoyl-L-aspartate (R01993, EC 3.5.2.3). Catalysed by dihydroorotase: PPE_03104.
Step 4: (S)-Dihydroorotate <=> Orotate. (S)-Dihydroorotate + Quinone <=> Orotate + Hydroquinone (R01868, EC 1.3.5.2). Catalysed by dihydroorotate dehydrogenase: PPE_01723. Alternatively: (S)-Dihydroorotate + NAD+ <=> Orotate + H+ + NADH (R01869, EC 1.3.1.14). Catalysed by dihydroorotate dehydrogenase electron transfer subunit: PPE_04772; dihydroorotate dehydrogenase (NAD+) catalytic subunit: PPE_04771.
Step 5: Orotate + 5-Phospho-alpha-D-ribose 1-diphosphate <=> Orotidine 5'-phosphate. Orotidine 5'-phosphate + Diphosphate <=> Orotate + 5-Phospho-alpha-D-ribose 1-diphosphate (R01870, EC 2.4.2.10). Catalysed by orotate phosphoribosyltransferase: PPE_03100.
Step 6: Orotidine 5'-phosphate => UMP. Orotidine 5'-phosphate <=> UMP + CO2 (R00965, EC 4.1.1.23). Catalysed by orotidine-5'-phosphate decarboxylase: PPE_03101.

Further reactions:
- 3-Ureidopropionate => beta-Alanine. 3-Ureidopropionate + H2O <=> beta-Alanine + CO2 + Ammonia (R00905, EC 3.5.1.6). Catalysed by beta-ureidopropionase / N-carbamoyl-L-amino-acid hydrolase: PPE_02234.
- (R)-3-Ureidoisobutyrate => (R)-3-Amino-2-methylpropanoate. (R)-3-Ureidoisobutyrate + H2O <=> (R)-3-Amino-2-methylpropanoate + CO2 + Ammonia (R04666, EC 3.5.1.6). Catalysed by beta-ureidopropionase / N-carbamoyl-L-amino-acid hydrolase: PPE_02234.
- Uracil => UMP. UMP + Diphosphate <=> Uracil + 5-Phospho-alpha-D-ribose 1-diphosphate (R00966, EC 2.4.2.9). Catalysed by uracil phosphoribosyltransferase: upp (PPE_04464); pyrimidine operon attenuation protein / uracil phosphoribosyltransferase: PPE_03106.
- UMP => Uridine. UMP + H2O <=> Uridine + Orthophosphate (R00963, EC 3.1.3.5). Catalysed by 5'-nucleotidase: PPE_01549.
- Uridine => UMP. ATP + Uridine <=> ADP + UMP (R00964, EC 2.7.1.48). Catalysed by uridine kinase: PPE_00239.
- Uridine => UMP. UTP + Uridine <=> UDP + UMP (R00967). Catalysed by uridine kinase: PPE_00239.
- Uridine => UMP. GTP + Uridine <=> GDP + UMP (R00968, EC 2.7.1.48). Catalysed by uridine kinase: PPE_00239.
- Uridine => UMP. ITP + Uridine <=> IDP + UMP (R00970). Catalysed by uridine kinase: PPE_00239.
- Uridine <=> Uracil. Uridine + Orthophosphate <=> Uracil + alpha-D-Ribose 1-phosphate (R01876, EC 2.4.2.2). Catalysed by pyrimidine-nucleoside phosphorylase: deoA (PPE_04125); purine/pyrimidine-nucleoside phosphorylase: PPE_01270.
- Uridine => UMP. dGTP + Uridine <=> dGDP + UMP (R01880). Catalysed by uridine kinase: PPE_00239.
- Uridine => UMP. dTTP + Uridine <=> dTDP + UMP (R02097). Catalysed by uridine kinase: PPE_00239.
- Uridine => UMP. dCTP + Uridine <=> dCDP + UMP (R02327). Catalysed by uridine kinase: PPE_00239.
- Uridine => UMP. dUTP + Uridine <=> dUDP + UMP (R02332). Catalysed by uridine kinase: PPE_00239.
- dUMP => dUDP. ATP + dUMP <=> ADP + dUDP (R02098, EC 2.7.4.9). Catalysed by dTMP kinase: PPE_00016.
- dUMP => Deoxyuridine. dUMP + H2O <=> Deoxyuridine + Orthophosphate (R02102, EC 3.1.3.5). Catalysed by 5'-nucleotidase: PPE_01549.
- Deoxyuridine => dUMP. ATP + Deoxyuridine <=> ADP + dUMP (R02099, EC 2.7.1.21). Catalysed by thymidine kinase: PPE_02825.
- Deoxyuridine <=> Uracil. Deoxyuridine + Orthophosphate <=> Uracil + 2-Deoxy-D-ribose 1-phosphate (R02484, EC 2.4.2.2). Catalysed by pyrimidine-nucleoside phosphorylase: deoA.
- dTMP => Thymidine. dTMP + H2O <=> Thymidine + Orthophosphate (R01569, EC 3.1.3.5). Catalysed by 5'-nucleotidase: PPE_01549.
- Thymidine => dTMP. ATP + Thymidine <=> ADP + dTMP (R01567, EC 2.7.1.21). Catalysed by thymidine kinase: PPE_02825.
- Thymidine <=> Thymine + 2-Deoxy-D-ribose 1-phosphate. Thymidine + Orthophosphate <=> Thymine + 2-Deoxy-D-ribose 1-phosphate (R01570, EC 2.4.2.2). Catalysed by pyrimidine-nucleoside phosphorylase: deoA; purine/pyrimidine-nucleoside phosphorylase: PPE_01270.
- dTTP => dTMP. dTTP + H2O <=> dTMP + Diphosphate (R11323, EC 3.6.1.-). Catalysed by nucleoside triphosphate pyrophosphatase: PPE_03668.
- UTP => UMP. UTP + H2O <=> UMP + Diphosphate (R00662, EC 3.6.1.-). Catalysed by nucleoside triphosphate pyrophosphatase: PPE_03668.
- UTP => dUTP. UTP + Formate <=> dUTP + CO2 + H2O (R11635, EC 1.1.98.6). Catalysed by ribonucleoside-triphosphate reductase (formate): PPE_04572.
- CTP => CMP. CTP + H2O <=> CMP + Diphosphate (R00515, EC 3.6.1.-). Catalysed by nucleoside triphosphate pyrophosphatase: PPE_03668.
- Cytosine <=> Cytidine. Cytidine + Orthophosphate <=> Cytosine + alpha-D-Ribose 1-phosphate (R02296, EC 2.4.2.2). Catalysed by pyrimidine-nucleoside phosphorylase: deoA; purine/pyrimidine-nucleoside phosphorylase: PPE_01270.
- Cytidine => CMP. ATP + Cytidine <=> ADP + CMP (R00513, EC 2.7.1.48). Catalysed by uridine kinase: PPE_00239.
- CMP => Cytidine. CMP + H2O <=> Cytidine + Orthophosphate (R00511, EC 3.1.3.5). Catalysed by 5'-nucleotidase: PPE_01549.
- Cytidine => CMP. UTP + Cytidine <=> UDP + CMP (R00516). Catalysed by uridine kinase: PPE_00239.
- CMP <=> CDP. ATP + CMP <=> ADP + CDP (R00512, EC 2.7.4.25). Catalysed by CMP/dCMP kinase: PPE_02772.
- dCMP => dUMP. dCMP + H2O <=> dUMP + Ammonia (R01663, EC 3.5.4.12). Catalysed by dCMP deaminase: PPE_03231.
- dCMP => Deoxycytidine. dCMP + H2O <=> Deoxycytidine + Orthophosphate (R01664, EC 3.1.3.5). Catalysed by 5'-nucleotidase: PPE_01549.
- Deoxycytidine => dCMP. ATP + Deoxycytidine <=> ADP + dCMP (R01666, EC 2.7.1.74). Catalysed by deoxyadenosine/deoxycytidine kinase: PPE_00889.
- dCMP <=> dCDP. ATP + dCMP <=> ADP + dCDP (R01665, EC 2.7.4.25). Catalysed by CMP/dCMP kinase: PPE_02772.
- 2'-Deoxy-5-hydroxymethylcytidine-5'-diphosphate => 2'-Deoxy-5-hydroxymethylcytidine-5'-triphosphate. 2'-Deoxy-5-hydroxymethylcytidine-5'-diphosphate + ATP <=> 2'-Deoxy-5-hydroxymethylcytidine-5'-triphosphate + ADP (R00139, EC 2.7.4.6). Catalysed by nucleoside-diphosphate kinase: PPE_02746.
- Deoxycytidine => Deoxyuridine. Deoxycytidine + H2O <=> Deoxyuridine + Ammonia (R02485, EC 3.5.4.5). Catalysed by cytidine deaminase: PPE_04129.
- Cytidine => CMP. GTP + Cytidine <=> GDP + CMP (R00517, EC 2.7.1.48). Catalysed by uridine kinase: PPE_00239.
- Cytidine => CMP. dATP + Cytidine <=> dADP + CMP (R01548). Catalysed by uridine kinase: PPE_00239.
- Cytidine => Uridine. Cytidine + H2O <=> Uridine + Ammonia (R01878, EC 3.5.4.5). Catalysed by cytidine deaminase: PPE_04129.
- Cytidine => CMP. dGTP + Cytidine <=> dGDP + CMP (R02091). Catalysed by uridine kinase: PPE_00239.
- Cytidine => CMP. dCTP + Cytidine <=> dCDP + CMP (R02371). Catalysed by uridine kinase: PPE_00239.
- Cytidine => CMP. dUTP + Cytidine <=> dUDP + CMP (R02372). Catalysed by uridine kinase: PPE_00239.
- CTP => dCTP. CTP + Formate <=> dCTP + CO2 + H2O (R11636, EC 1.1.98.6). Catalysed by ribonucleoside-triphosphate reductase (formate): PPE_04572.
- 2',3'-Cyclic UMP => 3'-UMP. 2',3'-Cyclic UMP + H2O <=> 3'-UMP (R03538, EC 3.1.4.16). Catalysed by 2',3'-cyclic-nucleotide 2'-phosphodiesterase / 3'-nucleotidase: PPE_00427, PPE_04114; 2',3'-cyclic-nucleotide 2'-phosphodiesterase: PPE_01963.
- 3'-UMP => Uridine. 3'-UMP + H2O <=> Uridine + Orthophosphate (R01877, EC 3.1.3.6). Catalysed by 2',3'-cyclic-nucleotide 2'-phosphodiesterase / 3'-nucleotidase: PPE_00427, PPE_04114.
- 2',3'-Cyclic CMP => 3'-CMP. 2',3'-Cyclic CMP + H2O <=> 3'-CMP (R03929, EC 3.1.4.16). Catalysed by 2',3'-cyclic-nucleotide 2'-phosphodiesterase / 3'-nucleotidase: PPE_00427, PPE_04114; 2',3'-cyclic-nucleotide 2'-phosphodiesterase: PPE_01963.
- 3'-CMP => Cytidine. 3'-CMP + H2O <=> Cytidine + Orthophosphate (R02370, EC 3.1.3.6). Catalysed by 2',3'-cyclic-nucleotide 2'-phosphodiesterase / 3'-nucleotidase: PPE_00427, PPE_04114.

Compounds on the reference map, across all species:
UDP; DNA; RNA; CMP; CTP; L-Glutamine; UTP; Urea; beta-Alanine; UMP; Uracil; CDP; 5-Phospho-alpha-D-ribose 1-diphosphate; Carbamoyl phosphate; Thymine; Thymidine; 3-Oxopropanoate; dCMP; Orotate; Uridine; (S)-Dihydroorotate; dTDP; dTMP; dUMP; Cytosine; Malonate; 5,6-Dihydrouracil; N-Carbamoyl-L-aspartate; dCTP; dTTP; dUTP; Cytidine; Deoxyuridine; 2-Deoxy-D-ribose 1-phosphate; dCDP; Barbiturate; Deoxycytidine; 3',5'-Cyclic CMP; 3-Hydroxypropanoate; Orotidine 5'-phosphate; Pseudouridine 5'-phosphate; (R)-3-Amino-2-methylpropanoate; dUDP; 3'-UMP; Carbamate; Pseudouridine; Methylmalonate; 2',3'-Cyclic CMP; 2',3'-Cyclic UMP; 5-Methylcytosine; 3-Ureidopropionate; 5-Hydroxymethyldeoxycytidylate; 5-Methylbarbiturate; 3'-CMP; P1,P4-Bis(5'-uridyl) tetraphosphate; 2'-Deoxy-5-hydroxymethylcytidine-5'-diphosphate; 2'-Deoxy-5-hydroxymethylcytidine-5'-triphosphate; 3-Oxo-3-ureidopropanoate; (Z)-3-Ureidoacrylate peracid; (Z)-3-Peroxyaminoacrylate; Aminoacrylate; Ureidoacrylate; 3-Oxo-3-ureidoisobutyrate; (R)-5,6-Dihydrothymine; (R)-3-Ureidoisobutyrate; 3',5'-Cyclic UMP

Modules complete in this genome:
- Pyrimidine ribonucleotide biosynthesis, UMP => UDP/UTP,CDP/CTP (M00052)
- Deoxyribonucleotide biosynthesis, ADP/GDP/CDP/UDP => dATP/dGTP/dCTP/dUTP (M00053)
- Pyrimidine deoxyribonucleotide biosynthesis, UDP => dTTP (M00938)

Related pathways:
- Pentose phosphate pathway; Arginine biosynthesis; Alanine, aspartate and glutamate metabolism; Valine, leucine and isoleucine degradation; beta-Alanine metabolism
